mupirocin biosynthesis in an organism or community that the file does not name
Subsystem of GCA_025148125.1 (dienerlab/2026_strain_course), a genome-scale metabolic model of an organism or community that the file does not name. It holds 3 reactions and 4 genes.

- Malonyl-CoA + ACP → CoA + Malonyl-acyl-carrierprotein- in the cytosol. Malonyl-CoA:[acyl-carrier-protein] S-malonyltransferase (EC 2.3.1.39), encoded by CP102267_1_1975 or CP102267_1_2779 or CP102267_1_2780. KEGG R01626; MetaNetX MNXR101421.
- H+ + Malonyl-acyl-carrierprotein- → CO2 + Acetyl-ACP in the cytosol. malonyl-[acyl-carrier-protein] carboxy-lyase (EC 2.3.1.-, 2.3.1.41, 4.1.1.-), no gene assigned. KEGG R09482; MetaNetX MNXR101327.
- Acetyl-CoA + dTDP-4-amino-4,6-dideoxy-D-galactose → H+ + CoA + dTDP-4-acetamido-4,6-dideoxy-D-galactose in the cytosol. dTDP-4-amino-4,6-dideoxy-D-glucose acetyltransferase (EC 2.3.1.39), encoded by CP102267_1_1106 or CP102267_1_1975 or CP102267_1_2780. KEGG R10142; MetaNetX MNXR104757.

Genes: CP102267_1_1975, CP102267_1_2779, CP102267_1_2780, CP102267_1_1106